One subsystem of AGORA2 Escherichia coli E110019, a genome-scale metabolic model of Escherichia coli E110019, version 2.01: 11 reactions and 6 genes.

- N-Acetyl-D-galactosaminyl-1,4-beta-N-acetylneuraminyl-2,3-alpha-D- galactosyl-1,4-beta-D-glucosylceramide + H2O <=> N-acetylneuraminate + GA2 in the cytosol. N-Acetyl-D-galactosaminyl-(N-acetylneuraminyl)-D-galactosyl-D-glucosylceramide Hydrolase, encoded by WP_000871517.1.
- beta-D-Galactosyl-1,4-beta-D-glucosylceramide + N-acetylneuraminate <=> alpha-N-acetylneuraminosyl-(2->3)-beta-D-galactosyl-(1->4)-beta-D-glucosylceramide(1-) + H2O in the cytosol. (N-Acetylneuraminyl)-D-galactosyl-D-glucosylceramide hydrolase, encoded by WP_000871517.1.
- ceramide 1-phosphate(2-) + H2O => N-acylsphingosine + phosphate in the cytosol. Phosphatidate Phosphatase (EC 3.1.3.4), encoded by WP_001299673.1.
- N-acylsphingosine + Phosphatidylcholine => diglyceride + sphingomyelin betaine in the cytosol. Sphingomyelin Synthase (Homo Sapiens), encoded by WP_000461652.1.
- H2O + sphingomyelin betaine => choline phosphate(1-) + N-acylsphingosine + H+ in the cytosol. Sphingomyelin Phosphodiesterase (EC 3.1.4.12), encoded by ECE110019_RS15805.
- Phosphodimethylethanolamine + S-Adenosyl-L-methionine <=> S-Adenosyl-L-homocysteine + choline phosphate(1-) in the cytosol. S-Adenosyl-L-Methionine:Phosphodimethylethanolamine N-Methyltransferase (EC 2.1.1.103), encoded by WP_000139024.1.
- N-methylethanolaminium phosphate(1-) + S-Adenosyl-L-methionine <=> Phosphodimethylethanolamine + S-Adenosyl-L-homocysteine + 2 H+ in the cytosol. S-Adenosyl-L-Methionine:Methylethanolamine Phosphate N-Methyltransferase (EC 2.1.1.103), encoded by WP_000139024.1.
- H2O + sphingosine 1-phosphate(1-) => phosphate + sphingosine(1+) in the cytosol. Phosphatidate Phosphatase (EC 3.1.3.4), encoded by WP_001299673.1.
- N-acetylneuraminosyl-D-galactosyl-N-acetyl-D-galactosaminyl-(N-acetylneuraminosyl)-D-galactosyl-D-glucosylceramide dianion + H2O => N-acetylneuraminate + ganglioside GM1 in the cytosol. Sialidase, Cytosol (Neu2), encoded by WP_000871517.1.
- H+ + Palmitoyl-CoA (n-C16:0CoA) + L-serine => (2S)-1-hydroxy-3-oxooctadecan-2-aminium + CO2 + CoA in the cytosol. Serine C-Palmitoyltransferase (EC 2.3.1.50), encoded by WP_000184802.1.
- H2O + (2S,3R)-2-azaniumyl-3-hydroxyoctadecyl phosphate => phosphate + sphinganine(1+) in the cytosol. 3-Sn-Phosphatidate Phosphohydrolase Sphingolipid Metabolism (EC 3.1.3.4), encoded by WP_001299673.1.

Subsystem: Sphingolipid metabolism